AGORA2 Helicobacter pylori XZ274: genome-scale metabolic model of Helicobacter pylori XZ274 (version 2.01)
AGORA2 reconstructs the metabolism of human-associated microbes: drafts from KBase/ModelSEED refined with the DEMETER pipeline (Heinken et al. 2023, PMID 36658342).

The model has 1212 reactions, 1258 metabolites and 595 genes. Metabolites by compartment: cytoplasm 1056, extracellular 101, periplasm 101.
Reactions are grouped by the subsystem they have in other AGORA2 strains.

Subsystems (reactions, genes):
- Transport, periplasmatic: 206, 0
- Glycerophospholipid metabolism: 126, 26
- Exchange/demand reaction: 116, 101
- Fatty acid synthesis: 99, 6
- Nucleotide interconversion: 52, 29
- Lipopolysaccharide biosynthesis: 31, 20
- Folate metabolism: 25, 21
- Cell wall biosynthesis: 25, 24
- Ubiquinone and other terpenoid-quinone biosynthesis: 24, 9
- Arginine and proline metabolism: 23, 32
- Pentose phosphate pathway: 20, 17
- Peptide metabolism: 18, 1
- Glycolysis/gluconeogenesis: 17, 18
- Citric acid cycle: 15, 17
- NAD metabolism: 14, 12
- Lysine metabolism: 13, 18
- Tryptophan metabolism: 13, 21
- Glycine, serine, alanine, and threonine metabolism: 13, 13
- Methionine and cysteine metabolism: 13, 12
- Terpenoid backbone biosynthesis: 13, 8
- Flavonoid, isoflavonoid, and polyphenol metabolism: 13, 8
- Vitamin B6 metabolism: 12, 13
- Xenobiotics metabolism: 12, 8
- Purine synthesis: 11, 4
- Valine, leucine, and isoleucine metabolism: 11, 5
- Vitamin B2 metabolism: 11, 11
- Purine catabolism: 10, 13
- Fatty acid oxidation: 10, 9
- Vitamin B12 metabolism: 10, 1
- CoA synthesis: 10, 8
- Alanine and aspartate metabolism: 10, 9
- Phenylalanine metabolism: 10, 10
- Pyrimidine synthesis: 9, 13
- Glutathione metabolism: 8, 4
- Pyruvate metabolism: 8, 15
- Biotin metabolism: 8, 7
- Heme synthesis: 8, 7
- Pyrimidine catabolism: 7, 6
- Miscellaneous: 7, 19
- Propanoate metabolism: 7, 10
- Fructose and mannose metabolism: 7, 8
- Glutamate metabolism: 7, 8
- Aminosugar metabolism: 6, 9
- Respiration: 6, 6
- Thiamine metabolism: 6, 9
- Sulfur metabolism: 5, 7
- Pentose and glucuronate interconversions: 5, 5
- Urea cycle: 5, 8
- Tyrosine metabolism: 5, 4
- Nucleotide sugar metabolism: 4, 2
- Phenylpropanoid biosynthesis: 4, 2
- Drug metabolism: 4, 1
- Cholesterol metabolism: 4, 3
- O-glycan degradation: 4, 1
- Histidine metabolism: 4, 4
- Beta-alanine metabolism: 3, 4
- N-glycan degradation: 3, 3
- Galactose metabolism: 3, 5
- Tetrahydrobiopterin metabolism: 3, 2
- Methane metabolism: 3, 2
- Vitamin A metabolism: 3, 3
- Inositol phosphate metabolism: 3, 4
- ROS detoxification: 3, 7
- Ascorbate and aldarate metabolism: 2, 3
- Zeatin biosynthesis: 2, 2
- Aminobenzoate degradation: 2, 2
- Nucleotide salvage pathway: 2, 3
- Atrazine degradation: 2, 2
- Oxidative phosphorylation: 2, 4
- Squalene and cholesterol synthesis: 2, 3
- tRNA Charging: 2, 3
- Glyoxylate and dicarboxylate metabolism: 2, 1
- Selenoamino acid metabolism: 2, 2
- Taurine and hypotaurine metabolism: 2, 4
- Histone phosphorylation: 2, 4
- Limonene and pinene degradation: 2, 2
- Unassigned: 2, 1
- Benzoate degradation: 1, 1
- Butanoate metabolism: 1, 2
- Carbon fixation pathways in prokaryotes: 1, 2
- Plant polysaccharide degradation: 1, 1
- Steroid metabolism: 1, 1
- Transport, extracellular: 1, 0
- C5-branched dibasic acid metabolism: 1, 1
- Geraniol degradation: 1, 2
- Sphingolipid metabolism: 1, 2
- Naphthalene degradation: 1, 1
- Cyanoamino acid metabolism: 1, 2
- Starch and sucrose metabolism: 1, 1
- Isoquinoline alkaloid biosynthesis: 1, 1
- Others: 1, 2
- CoA catabolism: 1, 1
- Reactions with no subsystem: 1, 0